ecModel (SysBioChalmers/EnzymeConstrained_humanModels): Arachidonic acid metabolism (part 4 of 8)
Organism: Homo sapiens
1566 reactions and 108 genes.

reaction | equation | compartment | EC | gene rule | PMID
HMR_0950No8: (No8) | 2.1786e-05 prot_Q16678 [extracellular] + pmet_HMR_0950 [cytosol] => 11,12-EET [cytosol] + H2O [cytosol] + NADP+ [cytosol] | several | - | CYP1B1 | -
HMR_0950No9: (No9) | 1.177e-05 prot_P11712 [extracellular] + pmet_HMR_0950 [cytosol] => 11,12-EET [cytosol] + H2O [cytosol] + NADP+ [cytosol] | several | - | CYP2C9 | -
HMR_0950No10: (No10) | 2.1786e-05 prot_P10632 [extracellular] + pmet_HMR_0950 [cytosol] => 11,12-EET [cytosol] + H2O [cytosol] + NADP+ [cytosol] | several | - | CYP2C8 | -
HMR_0950No11: (No11) | 2.1786e-05 prot_P04798 [extracellular] + pmet_HMR_0950 [cytosol] => 11,12-EET [cytosol] + H2O [cytosol] + NADP+ [cytosol] | several | - | CYP1A1 | -
HMR_0950No12: (No12) | 2.1786e-05 prot_P05177 [extracellular] + pmet_HMR_0950 [cytosol] => 11,12-EET [cytosol] + H2O [cytosol] + NADP+ [cytosol] | several | - | CYP1A2 | -
HMR_0950No13: (No13) | 2.1786e-05 prot_P13584 [extracellular] + pmet_HMR_0950 [cytosol] => 11,12-EET [cytosol] + H2O [cytosol] + NADP+ [cytosol] | several | - | CYP4B1 | -
HMR_0950No14: (No14) | 2.1786e-05 prot_Q7Z449 [extracellular] + pmet_HMR_0950 [cytosol] => 11,12-EET [cytosol] + H2O [cytosol] + NADP+ [cytosol] | several | - | CYP2U1 | -
HMR_0950No15: (No15) | 2.1786e-05 prot_P08684 [extracellular] + pmet_HMR_0950 [cytosol] => 11,12-EET [cytosol] + H2O [cytosol] + NADP+ [cytosol] | several | - | CYP3A4 | -
HMR_0950No16: (No16) | 2.1786e-05 prot_P24462 [extracellular] + pmet_HMR_0950 [cytosol] => 11,12-EET [cytosol] + H2O [cytosol] + NADP+ [cytosol] | several | - | CYP3A7 | -
HMR_0950No17: (No17) | 1.177e-05 prot_P33261 [extracellular] + pmet_HMR_0950 [cytosol] => 11,12-EET [cytosol] + H2O [cytosol] + NADP+ [cytosol] | several | - | CYP2C19 | -
HMR_0950No18: (No18) | 2.1786e-05 prot_Q96SQ9 [extracellular] + pmet_HMR_0950 [cytosol] => 11,12-EET [cytosol] + H2O [cytosol] + NADP+ [cytosol] | several | - | CYP2S1 | -
HMR_0950No19: (No19) | 0.0006065 prot_Q9HBI6 [extracellular] + pmet_HMR_0950 [cytosol] => 11,12-EET [cytosol] + H2O [cytosol] + NADP+ [cytosol] | several | - | CYP4F11 | -
HMR_0950No20: (No20) | 2.1786e-05 prot_Q86W10 [extracellular] + pmet_HMR_0950 [cytosol] => 11,12-EET [cytosol] + H2O [cytosol] + NADP+ [cytosol] | several | - | CYP4Z1 | -
HMR_0950No21: (No21) | 2.1786e-05 prot_Q9HCS2 [extracellular] + pmet_HMR_0950 [cytosol] => 11,12-EET [cytosol] + H2O [cytosol] + NADP+ [cytosol] | several | - | CYP4F12 | -
HMR_0950No22: (No22) | 2.1786e-05 prot_Q8N118 [extracellular] + pmet_HMR_0950 [cytosol] => 11,12-EET [cytosol] + H2O [cytosol] + NADP+ [cytosol] | several | - | CYP4X1 | -
HMR_0950No23: (No23) | 2.1786e-05 prot_P98187 [extracellular] + pmet_HMR_0950 [cytosol] => 11,12-EET [cytosol] + H2O [cytosol] + NADP+ [cytosol] | several | - | CYP4F8 | -
HMR_0950No24: (No24) | 1.177e-05 prot_P20813 [extracellular] + pmet_HMR_0950 [cytosol] => 11,12-EET [cytosol] + H2O [cytosol] + NADP+ [cytosol] | several | - | CYP2B6 | -
HMR_0950No25: (No25) | 2.1786e-05 prot_P24903 [extracellular] + pmet_HMR_0950 [cytosol] => 11,12-EET [cytosol] + H2O [cytosol] + NADP+ [cytosol] | several | - | CYP2F1 | -
HMR_0950No26: (No26) | 2.1786e-05 prot_Q16696 [extracellular] + pmet_HMR_0950 [cytosol] => 11,12-EET [cytosol] + H2O [cytosol] + NADP+ [cytosol] | several | - | CYP2A13 | -
HMR_0950No27: (No27) | 2.1786e-05 prot_P20853 [extracellular] + pmet_HMR_0950 [cytosol] => 11,12-EET [cytosol] + H2O [cytosol] + NADP+ [cytosol] | several | - | CYP2A7 | -
HMR_0950No28: (No28) | 1.177e-05 prot_P11509 [extracellular] + pmet_HMR_0950 [cytosol] => 11,12-EET [cytosol] + H2O [cytosol] + NADP+ [cytosol] | several | - | CYP2A6 | -
arm_HMR_0951: (arm) | arachidonate + FADH2 + O2 => pmet_HMR_0951 | cytosol | - | CYP3A43 or CYP2D6 or CYP3A5 or CYP2C18 or CYP2E1 or CYP2J2 or CYP19A1 or CYP1B1 or CYP2C9 or CYP2C8 or CYP1A1 or CYP1A2 or CYP4B1 or CYP2U1 or CYP3A4 or CYP3A7 or CYP2C19 or CYP2S1 or CYP4F11 or CYP4Z1 or CYP4F12 or CYP4X1 or CYP4F8 or CYP2B6 or CYP2F1 or CYP2A13 or CYP2A7 or CYP2A6 or CYP3A7-CYP3A51P | -
HMR_0951No1: (No1) | 2.2694e-06 prot_Q9HB55 [extracellular] + pmet_HMR_0951 [cytosol] => 11,12-EET [cytosol] + FAD [cytosol] + H2O [cytosol] | several | - | CYP3A43 | -
HMR_0951No2: (No2) | 2.2694e-06 prot_P10635 [extracellular] + pmet_HMR_0951 [cytosol] => 11,12-EET [cytosol] + FAD [cytosol] + H2O [cytosol] | several | - | CYP2D6 | -
HMR_0951No3: (No3) | 2.2694e-06 prot_P20815 [extracellular] + pmet_HMR_0951 [cytosol] => 11,12-EET [cytosol] + FAD [cytosol] + H2O [cytosol] | several | - | CYP3A5 | -
HMR_0951No4: (No4) | 2.2694e-06 prot_P33260 [extracellular] + pmet_HMR_0951 [cytosol] => 11,12-EET [cytosol] + FAD [cytosol] + H2O [cytosol] | several | - | CYP2C18 | -
HMR_0951No5: (No5) | 1.7147e-05 prot_P05181 [extracellular] + pmet_HMR_0951 [cytosol] => 11,12-EET [cytosol] + FAD [cytosol] + H2O [cytosol] | several | - | CYP2E1 | -
HMR_0951No6: (No6) | 2.2694e-06 prot_P51589 [extracellular] + pmet_HMR_0951 [cytosol] => 11,12-EET [cytosol] + FAD [cytosol] + H2O [cytosol] | several | - | CYP2J2 | -
HMR_0951No7: (No7) | 5.3163e-06 prot_P11511 [extracellular] + pmet_HMR_0951 [cytosol] => 11,12-EET [cytosol] + FAD [cytosol] + H2O [cytosol] | several | - | CYP19A1 | -
HMR_0951No8: (No8) | 2.2694e-06 prot_Q16678 [extracellular] + pmet_HMR_0951 [cytosol] => 11,12-EET [cytosol] + FAD [cytosol] + H2O [cytosol] | several | - | CYP1B1 | -
HMR_0951No9: (No9) | 1.7147e-05 prot_P11712 [extracellular] + pmet_HMR_0951 [cytosol] => 11,12-EET [cytosol] + FAD [cytosol] + H2O [cytosol] | several | - | CYP2C9 | -
HMR_0951No10: (No10) | 2.2694e-06 prot_P10632 [extracellular] + pmet_HMR_0951 [cytosol] => 11,12-EET [cytosol] + FAD [cytosol] + H2O [cytosol] | several | - | CYP2C8 | -
HMR_0951No11: (No11) | 2.2694e-06 prot_P04798 [extracellular] + pmet_HMR_0951 [cytosol] => 11,12-EET [cytosol] + FAD [cytosol] + H2O [cytosol] | several | - | CYP1A1 | -
HMR_0951No12: (No12) | 2.2694e-06 prot_P05177 [extracellular] + pmet_HMR_0951 [cytosol] => 11,12-EET [cytosol] + FAD [cytosol] + H2O [cytosol] | several | - | CYP1A2 | -
HMR_0951No13: (No13) | 2.2694e-06 prot_P13584 [extracellular] + pmet_HMR_0951 [cytosol] => 11,12-EET [cytosol] + FAD [cytosol] + H2O [cytosol] | several | - | CYP4B1 | -
HMR_0951No14: (No14) | 2.2694e-06 prot_Q7Z449 [extracellular] + pmet_HMR_0951 [cytosol] => 11,12-EET [cytosol] + FAD [cytosol] + H2O [cytosol] | several | - | CYP2U1 | -
HMR_0951No15: (No15) | 0.0022222 prot_P08684 [extracellular] + pmet_HMR_0951 [cytosol] => 11,12-EET [cytosol] + FAD [cytosol] + H2O [cytosol] | several | - | CYP3A4 | -
HMR_0951No16: (No16) | 2.2694e-06 prot_P24462 [extracellular] + pmet_HMR_0951 [cytosol] => 11,12-EET [cytosol] + FAD [cytosol] + H2O [cytosol] | several | - | CYP3A7 | -
HMR_0951No17: (No17) | 1.7147e-05 prot_P33261 [extracellular] + pmet_HMR_0951 [cytosol] => 11,12-EET [cytosol] + FAD [cytosol] + H2O [cytosol] | several | - | CYP2C19 | -
HMR_0951No18: (No18) | 2.2694e-06 prot_Q96SQ9 [extracellular] + pmet_HMR_0951 [cytosol] => 11,12-EET [cytosol] + FAD [cytosol] + H2O [cytosol] | several | - | CYP2S1 | -
HMR_0951No19: (No19) | 0.0006065 prot_Q9HBI6 [extracellular] + pmet_HMR_0951 [cytosol] => 11,12-EET [cytosol] + FAD [cytosol] + H2O [cytosol] | several | - | CYP4F11 | -
HMR_0951No20: (No20) | 2.2694e-06 prot_Q86W10 [extracellular] + pmet_HMR_0951 [cytosol] => 11,12-EET [cytosol] + FAD [cytosol] + H2O [cytosol] | several | - | CYP4Z1 | -
HMR_0951No21: (No21) | 2.2694e-06 prot_Q9HCS2 [extracellular] + pmet_HMR_0951 [cytosol] => 11,12-EET [cytosol] + FAD [cytosol] + H2O [cytosol] | several | - | CYP4F12 | -
HMR_0951No22: (No22) | 2.2694e-06 prot_Q8N118 [extracellular] + pmet_HMR_0951 [cytosol] => 11,12-EET [cytosol] + FAD [cytosol] + H2O [cytosol] | several | - | CYP4X1 | -
HMR_0951No23: (No23) | 2.2694e-06 prot_P98187 [extracellular] + pmet_HMR_0951 [cytosol] => 11,12-EET [cytosol] + FAD [cytosol] + H2O [cytosol] | several | - | CYP4F8 | -
HMR_0951No24: (No24) | 1.7147e-05 prot_P20813 [extracellular] + pmet_HMR_0951 [cytosol] => 11,12-EET [cytosol] + FAD [cytosol] + H2O [cytosol] | several | - | CYP2B6 | -
HMR_0951No25: (No25) | 2.2694e-06 prot_P24903 [extracellular] + pmet_HMR_0951 [cytosol] => 11,12-EET [cytosol] + FAD [cytosol] + H2O [cytosol] | several | - | CYP2F1 | -
HMR_0951No26: (No26) | 2.2694e-06 prot_Q16696 [extracellular] + pmet_HMR_0951 [cytosol] => 11,12-EET [cytosol] + FAD [cytosol] + H2O [cytosol] | several | - | CYP2A13 | -
HMR_0951No27: (No27) | 2.2694e-06 prot_P20853 [extracellular] + pmet_HMR_0951 [cytosol] => 11,12-EET [cytosol] + FAD [cytosol] + H2O [cytosol] | several | - | CYP2A7 | -
HMR_0951No28: (No28) | 1.7147e-05 prot_P11509 [extracellular] + pmet_HMR_0951 [cytosol] => 11,12-EET [cytosol] + FAD [cytosol] + H2O [cytosol] | several | - | CYP2A6 | -
arm_HMR_0954: (arm) | arachidonate + H+ + NADPH + O2 => pmet_HMR_0954 | cytosol | - | CYP3A43 or CYP2D6 or CYP3A5 or CYP2C18 or CYP2E1 or CYP2J2 or CYP19A1 or CYP1B1 or CYP2C9 or CYP2C8 or CYP1A1 or CYP1A2 or CYP4B1 or CYP2U1 or CYP3A4 or CYP3A7 or CYP2C19 or CYP2S1 or CYP4F11 or CYP4Z1 or CYP4F12 or CYP4X1 or CYP4F8 or CYP2B6 or CYP2F1 or CYP2A13 or CYP2A7 or CYP2A6 | -
HMR_0954No1: (No1) | 2.1786e-05 prot_Q9HB55 [extracellular] + pmet_HMR_0954 [cytosol] => 14,15-EET [cytosol] + H2O [cytosol] + NADP+ [cytosol] | several | - | CYP3A43 | -
arm_HMR_0957: (arm) | 14,15-EET + H2O => pmet_HMR_0957 | cytosol | - | EPHX2 or EPHX1 | -
HMR_0957No1: (No1) | 5.5556e-05 prot_P34913 [extracellular] + pmet_HMR_0957 [cytosol] => 14,15-DHET [cytosol] | several | - | EPHX2 | -
HMR_0957No2: (No2) | 0.00020745 prot_P07099 [extracellular] + pmet_HMR_0957 [cytosol] => 14,15-DHET [cytosol] | several | - | EPHX1 | -
arm_HMR_1068: (arm) | 14,15-EET + ATP + CoA + 2 H2O + NAD+ + O2 => pmet_HMR_1068 | cytosol | - | ACAA1 or HSD17B10 or HADHA or ACOX3 or ACOT7 or ACOT8 or ACOT2 or ECHS1 or SLC27A1 or HSD17B4 or BAAT or HADHB or HADH or SLC27A2 or SLC27A3 or AASDH or ACOX1 or ACSF2 or SLC27A4 or ACAA2 or ACSF3 or ACOT4 or ACOT1 or AMACR | -
HMR_1068No1: (No1) | 1.8769e-05 prot_P09110 [extracellular] + pmet_HMR_1068 [cytosol] => 12,13-epoxy-(6Z,9Z)-octadecadienoic acid [cytosol] + acetyl-CoA [cytosol] + AMP [cytosol] + H2O2 [cytosol] + NADH [cytosol] + PPi [cytosol] | several | - | ACAA1 | -
arm_HMR_1069: (arm) | 12,13-epoxy-(6Z,9Z)-octadecadienoic acid + ATP + CoA + 2 H2O + NAD+ + O2 => pmet_HMR_1069 | cytosol | - | ACAA1 or HSD17B10 or HADHA or ACOX3 or ACOT7 or ACOT8 or ACOT2 or ECHS1 or SLC27A1 or HSD17B4 or BAAT or HADHB or HADH or SLC27A2 or SLC27A3 or AASDH or ACOX1 or ACSF2 or SLC27A4 or ACAA2 or ACSF3 or ACOT4 or ACOT1 or AMACR | -
HMR_1069No1: (No1) | 1.8769e-05 prot_P09110 [extracellular] + pmet_HMR_1069 [cytosol] => 10,11-epoxy-(4Z,7Z)-hexadecadienoic acid [cytosol] + acetyl-CoA [cytosol] + AMP [cytosol] + 2 H+ [cytosol] + H2O2 [cytosol] + NADH [cytosol] + PPi [cytosol] | several | - | ACAA1 | -
arm_HMR_1070: (arm) | 10,11-epoxy-(4Z,7Z)-hexadecadienoic acid + ATP + CoA + H+ + 2 H2O + NAD+ + O2 => pmet_HMR_1070 | cytosol | - | ACAA1 or HSD17B10 or HADHA or ACOX3 or ACOT7 or ACOT8 or ACOT2 or ECHS1 or SLC27A1 or HSD17B4 or BAAT or HADHB or HADH or SLC27A2 or SLC27A3 or AASDH or ACOX1 or ACSF2 or SLC27A4 or ACAA2 or ACSF3 or ACOT4 or ACOT1 or AMACR | -
HMR_1070No1: (No1) | 1.8769e-05 prot_P09110 [extracellular] + pmet_HMR_1070 [cytosol] => 8,9-epoxy-(5Z)-tetradecenoic acid [cytosol] + acetyl-CoA [cytosol] + AMP [cytosol] + H2O2 [cytosol] + NADH [cytosol] + PPi [cytosol] | several | - | ACAA1 | -
HMR_1070No2: (No2) | 1.5288e-07 prot_Q99714 [extracellular] + pmet_HMR_1070 [cytosol] => 8,9-epoxy-(5Z)-tetradecenoic acid [cytosol] + acetyl-CoA [cytosol] + AMP [cytosol] + H2O2 [cytosol] + NADH [cytosol] + PPi [cytosol] | several | - | HSD17B10 | -
HMR_1070No3: (No3) | 2.3837e-06 prot_P40939 [extracellular] + pmet_HMR_1070 [cytosol] => 8,9-epoxy-(5Z)-tetradecenoic acid [cytosol] + acetyl-CoA [cytosol] + AMP [cytosol] + H2O2 [cytosol] + NADH [cytosol] + PPi [cytosol] | several | - | HADHA | -
HMR_1070No4: (No4) | 12.8601 prot_O15254 [extracellular] + pmet_HMR_1070 [cytosol] => 8,9-epoxy-(5Z)-tetradecenoic acid [cytosol] + acetyl-CoA [cytosol] + AMP [cytosol] + H2O2 [cytosol] + NADH [cytosol] + PPi [cytosol] | several | - | ACOX3 | -
HMR_1070No5: (No5) | 8.4175e-07 prot_O00154 [extracellular] + pmet_HMR_1070 [cytosol] => 8,9-epoxy-(5Z)-tetradecenoic acid [cytosol] + acetyl-CoA [cytosol] + AMP [cytosol] + H2O2 [cytosol] + NADH [cytosol] + PPi [cytosol] | several | - | ACOT7 | -
HMR_1070No6: (No6) | 1.5964e-07 prot_O14734 [extracellular] + pmet_HMR_1070 [cytosol] => 8,9-epoxy-(5Z)-tetradecenoic acid [cytosol] + acetyl-CoA [cytosol] + AMP [cytosol] + H2O2 [cytosol] + NADH [cytosol] + PPi [cytosol] | several | - | ACOT8 | -
HMR_1070No7: (No7) | 8.4175e-07 prot_P49753 [extracellular] + pmet_HMR_1070 [cytosol] => 8,9-epoxy-(5Z)-tetradecenoic acid [cytosol] + acetyl-CoA [cytosol] + AMP [cytosol] + H2O2 [cytosol] + NADH [cytosol] + PPi [cytosol] | several | - | ACOT2 | -
HMR_1070No8: (No8) | 4.9017e-08 prot_P30084 [extracellular] + pmet_HMR_1070 [cytosol] => 8,9-epoxy-(5Z)-tetradecenoic acid [cytosol] + acetyl-CoA [cytosol] + AMP [cytosol] + H2O2 [cytosol] + NADH [cytosol] + PPi [cytosol] | several | - | ECHS1 | -
HMR_1070No9: (No9) | 4.6296e-05 prot_Q6PCB7 [extracellular] + pmet_HMR_1070 [cytosol] => 8,9-epoxy-(5Z)-tetradecenoic acid [cytosol] + acetyl-CoA [cytosol] + AMP [cytosol] + H2O2 [cytosol] + NADH [cytosol] + PPi [cytosol] | several | - | SLC27A1 | -
HMR_1070No10: (No10) | 1.4172e-06 prot_P51659 [extracellular] + pmet_HMR_1070 [cytosol] => 8,9-epoxy-(5Z)-tetradecenoic acid [cytosol] + acetyl-CoA [cytosol] + AMP [cytosol] + H2O2 [cytosol] + NADH [cytosol] + PPi [cytosol] | several | - | HSD17B4 | -
HMR_1070No11: (No11) | 8.4175e-07 prot_Q14032 [extracellular] + pmet_HMR_1070 [cytosol] => 8,9-epoxy-(5Z)-tetradecenoic acid [cytosol] + acetyl-CoA [cytosol] + AMP [cytosol] + H2O2 [cytosol] + NADH [cytosol] + PPi [cytosol] | several | - | BAAT | -
HMR_1070No12: (No12) | 1.8769e-05 prot_P55084 [extracellular] + pmet_HMR_1070 [cytosol] => 8,9-epoxy-(5Z)-tetradecenoic acid [cytosol] + acetyl-CoA [cytosol] + AMP [cytosol] + H2O2 [cytosol] + NADH [cytosol] + PPi [cytosol] | several | - | HADHB | -
HMR_1070No13: (No13) | 1.5288e-07 prot_Q16836 [extracellular] + pmet_HMR_1070 [cytosol] => 8,9-epoxy-(5Z)-tetradecenoic acid [cytosol] + acetyl-CoA [cytosol] + AMP [cytosol] + H2O2 [cytosol] + NADH [cytosol] + PPi [cytosol] | several | - | HADH | -
HMR_1070No14: (No14) | 0.0095785 prot_O14975 [extracellular] + pmet_HMR_1070 [cytosol] => 8,9-epoxy-(5Z)-tetradecenoic acid [cytosol] + acetyl-CoA [cytosol] + AMP [cytosol] + H2O2 [cytosol] + NADH [cytosol] + PPi [cytosol] | several | - | SLC27A2 | -
HMR_1070No15: (No15) | 4.6296e-05 prot_Q5K4L6 [extracellular] + pmet_HMR_1070 [cytosol] => 8,9-epoxy-(5Z)-tetradecenoic acid [cytosol] + acetyl-CoA [cytosol] + AMP [cytosol] + H2O2 [cytosol] + NADH [cytosol] + PPi [cytosol] | several | - | SLC27A3 | -
HMR_1070No16: (No16) | 4.6296e-05 prot_Q4L235 [extracellular] + pmet_HMR_1070 [cytosol] => 8,9-epoxy-(5Z)-tetradecenoic acid [cytosol] + acetyl-CoA [cytosol] + AMP [cytosol] + H2O2 [cytosol] + NADH [cytosol] + PPi [cytosol] | several | - | AASDH | -
HMR_1070No17: (No17) | 12.8601 prot_Q15067 [extracellular] + pmet_HMR_1070 [cytosol] => 8,9-epoxy-(5Z)-tetradecenoic acid [cytosol] + acetyl-CoA [cytosol] + AMP [cytosol] + H2O2 [cytosol] + NADH [cytosol] + PPi [cytosol] | several | - | ACOX1 | -
HMR_1070No18: (No18) | 4.6296e-05 prot_Q96CM8 [extracellular] + pmet_HMR_1070 [cytosol] => 8,9-epoxy-(5Z)-tetradecenoic acid [cytosol] + acetyl-CoA [cytosol] + AMP [cytosol] + H2O2 [cytosol] + NADH [cytosol] + PPi [cytosol] | several | - | ACSF2 | -
HMR_1070No19: (No19) | 4.6296e-05 prot_Q6P1M0 [extracellular] + pmet_HMR_1070 [cytosol] => 8,9-epoxy-(5Z)-tetradecenoic acid [cytosol] + acetyl-CoA [cytosol] + AMP [cytosol] + H2O2 [cytosol] + NADH [cytosol] + PPi [cytosol] | several | - | SLC27A4 | -
HMR_1070No20: (No20) | 1.8769e-05 prot_P42765 [extracellular] + pmet_HMR_1070 [cytosol] => 8,9-epoxy-(5Z)-tetradecenoic acid [cytosol] + acetyl-CoA [cytosol] + AMP [cytosol] + H2O2 [cytosol] + NADH [cytosol] + PPi [cytosol] | several | - | ACAA2 | -
HMR_1070No21: (No21) | 4.6296e-05 prot_Q4G176 [extracellular] + pmet_HMR_1070 [cytosol] => 8,9-epoxy-(5Z)-tetradecenoic acid [cytosol] + acetyl-CoA [cytosol] + AMP [cytosol] + H2O2 [cytosol] + NADH [cytosol] + PPi [cytosol] | several | - | ACSF3 | -
HMR_1070No22: (No22) | 8.4175e-07 prot_Q8N9L9 [extracellular] + pmet_HMR_1070 [cytosol] => 8,9-epoxy-(5Z)-tetradecenoic acid [cytosol] + acetyl-CoA [cytosol] + AMP [cytosol] + H2O2 [cytosol] + NADH [cytosol] + PPi [cytosol] | several | - | ACOT4 | -
HMR_1070No23: (No23) | 8.4175e-07 prot_Q86TX2 [extracellular] + pmet_HMR_1070 [cytosol] => 8,9-epoxy-(5Z)-tetradecenoic acid [cytosol] + acetyl-CoA [cytosol] + AMP [cytosol] + H2O2 [cytosol] + NADH [cytosol] + PPi [cytosol] | several | - | ACOT1 | -
HMR_1070No24: (No24) | 4.5612e-06 prot_Q9UHK6 [extracellular] + pmet_HMR_1070 [cytosol] => 8,9-epoxy-(5Z)-tetradecenoic acid [cytosol] + acetyl-CoA [cytosol] + AMP [cytosol] + H2O2 [cytosol] + NADH [cytosol] + PPi [cytosol] | several | - | AMACR | -
HMR_1069No2: (No2) | 1.5288e-07 prot_Q99714 [extracellular] + pmet_HMR_1069 [cytosol] => 10,11-epoxy-(4Z,7Z)-hexadecadienoic acid [cytosol] + acetyl-CoA [cytosol] + AMP [cytosol] + 2 H+ [cytosol] + H2O2 [cytosol] + NADH [cytosol] + PPi [cytosol] | several | - | HSD17B10 | -
HMR_1069No3: (No3) | 2.3837e-06 prot_P40939 [extracellular] + pmet_HMR_1069 [cytosol] => 10,11-epoxy-(4Z,7Z)-hexadecadienoic acid [cytosol] + acetyl-CoA [cytosol] + AMP [cytosol] + 2 H+ [cytosol] + H2O2 [cytosol] + NADH [cytosol] + PPi [cytosol] | several | - | HADHA | -
HMR_1069No4: (No4) | 12.8601 prot_O15254 [extracellular] + pmet_HMR_1069 [cytosol] => 10,11-epoxy-(4Z,7Z)-hexadecadienoic acid [cytosol] + acetyl-CoA [cytosol] + AMP [cytosol] + 2 H+ [cytosol] + H2O2 [cytosol] + NADH [cytosol] + PPi [cytosol] | several | - | ACOX3 | -
HMR_1069No5: (No5) | 8.4175e-07 prot_O00154 [extracellular] + pmet_HMR_1069 [cytosol] => 10,11-epoxy-(4Z,7Z)-hexadecadienoic acid [cytosol] + acetyl-CoA [cytosol] + AMP [cytosol] + 2 H+ [cytosol] + H2O2 [cytosol] + NADH [cytosol] + PPi [cytosol] | several | - | ACOT7 | -
HMR_1069No6: (No6) | 1.5964e-07 prot_O14734 [extracellular] + pmet_HMR_1069 [cytosol] => 10,11-epoxy-(4Z,7Z)-hexadecadienoic acid [cytosol] + acetyl-CoA [cytosol] + AMP [cytosol] + 2 H+ [cytosol] + H2O2 [cytosol] + NADH [cytosol] + PPi [cytosol] | several | - | ACOT8 | -
HMR_1069No7: (No7) | 8.4175e-07 prot_P49753 [extracellular] + pmet_HMR_1069 [cytosol] => 10,11-epoxy-(4Z,7Z)-hexadecadienoic acid [cytosol] + acetyl-CoA [cytosol] + AMP [cytosol] + 2 H+ [cytosol] + H2O2 [cytosol] + NADH [cytosol] + PPi [cytosol] | several | - | ACOT2 | -
HMR_1069No8: (No8) | 4.9017e-08 prot_P30084 [extracellular] + pmet_HMR_1069 [cytosol] => 10,11-epoxy-(4Z,7Z)-hexadecadienoic acid [cytosol] + acetyl-CoA [cytosol] + AMP [cytosol] + 2 H+ [cytosol] + H2O2 [cytosol] + NADH [cytosol] + PPi [cytosol] | several | - | ECHS1 | -
HMR_1069No9: (No9) | 4.6296e-05 prot_Q6PCB7 [extracellular] + pmet_HMR_1069 [cytosol] => 10,11-epoxy-(4Z,7Z)-hexadecadienoic acid [cytosol] + acetyl-CoA [cytosol] + AMP [cytosol] + 2 H+ [cytosol] + H2O2 [cytosol] + NADH [cytosol] + PPi [cytosol] | several | - | SLC27A1 | -
HMR_1069No10: (No10) | 1.4172e-06 prot_P51659 [extracellular] + pmet_HMR_1069 [cytosol] => 10,11-epoxy-(4Z,7Z)-hexadecadienoic acid [cytosol] + acetyl-CoA [cytosol] + AMP [cytosol] + 2 H+ [cytosol] + H2O2 [cytosol] + NADH [cytosol] + PPi [cytosol] | several | - | HSD17B4 | -
HMR_1069No11: (No11) | 8.4175e-07 prot_Q14032 [extracellular] + pmet_HMR_1069 [cytosol] => 10,11-epoxy-(4Z,7Z)-hexadecadienoic acid [cytosol] + acetyl-CoA [cytosol] + AMP [cytosol] + 2 H+ [cytosol] + H2O2 [cytosol] + NADH [cytosol] + PPi [cytosol] | several | - | BAAT | -
HMR_1069No12: (No12) | 1.8769e-05 prot_P55084 [extracellular] + pmet_HMR_1069 [cytosol] => 10,11-epoxy-(4Z,7Z)-hexadecadienoic acid [cytosol] + acetyl-CoA [cytosol] + AMP [cytosol] + 2 H+ [cytosol] + H2O2 [cytosol] + NADH [cytosol] + PPi [cytosol] | several | - | HADHB | -
HMR_1069No13: (No13) | 1.5288e-07 prot_Q16836 [extracellular] + pmet_HMR_1069 [cytosol] => 10,11-epoxy-(4Z,7Z)-hexadecadienoic acid [cytosol] + acetyl-CoA [cytosol] + AMP [cytosol] + 2 H+ [cytosol] + H2O2 [cytosol] + NADH [cytosol] + PPi [cytosol] | several | - | HADH | -
HMR_1069No14: (No14) | 0.0095785 prot_O14975 [extracellular] + pmet_HMR_1069 [cytosol] => 10,11-epoxy-(4Z,7Z)-hexadecadienoic acid [cytosol] + acetyl-CoA [cytosol] + AMP [cytosol] + 2 H+ [cytosol] + H2O2 [cytosol] + NADH [cytosol] + PPi [cytosol] | several | - | SLC27A2 | -
HMR_1069No15: (No15) | 4.6296e-05 prot_Q5K4L6 [extracellular] + pmet_HMR_1069 [cytosol] => 10,11-epoxy-(4Z,7Z)-hexadecadienoic acid [cytosol] + acetyl-CoA [cytosol] + AMP [cytosol] + 2 H+ [cytosol] + H2O2 [cytosol] + NADH [cytosol] + PPi [cytosol] | several | - | SLC27A3 | -
HMR_1069No16: (No16) | 4.6296e-05 prot_Q4L235 [extracellular] + pmet_HMR_1069 [cytosol] => 10,11-epoxy-(4Z,7Z)-hexadecadienoic acid [cytosol] + acetyl-CoA [cytosol] + AMP [cytosol] + 2 H+ [cytosol] + H2O2 [cytosol] + NADH [cytosol] + PPi [cytosol] | several | - | AASDH | -
HMR_1069No17: (No17) | 12.8601 prot_Q15067 [extracellular] + pmet_HMR_1069 [cytosol] => 10,11-epoxy-(4Z,7Z)-hexadecadienoic acid [cytosol] + acetyl-CoA [cytosol] + AMP [cytosol] + 2 H+ [cytosol] + H2O2 [cytosol] + NADH [cytosol] + PPi [cytosol] | several | - | ACOX1 | -
HMR_1069No18: (No18) | 4.6296e-05 prot_Q96CM8 [extracellular] + pmet_HMR_1069 [cytosol] => 10,11-epoxy-(4Z,7Z)-hexadecadienoic acid [cytosol] + acetyl-CoA [cytosol] + AMP [cytosol] + 2 H+ [cytosol] + H2O2 [cytosol] + NADH [cytosol] + PPi [cytosol] | several | - | ACSF2 | -
HMR_1069No19: (No19) | 4.6296e-05 prot_Q6P1M0 [extracellular] + pmet_HMR_1069 [cytosol] => 10,11-epoxy-(4Z,7Z)-hexadecadienoic acid [cytosol] + acetyl-CoA [cytosol] + AMP [cytosol] + 2 H+ [cytosol] + H2O2 [cytosol] + NADH [cytosol] + PPi [cytosol] | several | - | SLC27A4 | -
HMR_1069No20: (No20) | 1.8769e-05 prot_P42765 [extracellular] + pmet_HMR_1069 [cytosol] => 10,11-epoxy-(4Z,7Z)-hexadecadienoic acid [cytosol] + acetyl-CoA [cytosol] + AMP [cytosol] + 2 H+ [cytosol] + H2O2 [cytosol] + NADH [cytosol] + PPi [cytosol] | several | - | ACAA2 | -
HMR_1069No21: (No21) | 4.6296e-05 prot_Q4G176 [extracellular] + pmet_HMR_1069 [cytosol] => 10,11-epoxy-(4Z,7Z)-hexadecadienoic acid [cytosol] + acetyl-CoA [cytosol] + AMP [cytosol] + 2 H+ [cytosol] + H2O2 [cytosol] + NADH [cytosol] + PPi [cytosol] | several | - | ACSF3 | -
HMR_1069No22: (No22) | 8.4175e-07 prot_Q8N9L9 [extracellular] + pmet_HMR_1069 [cytosol] => 10,11-epoxy-(4Z,7Z)-hexadecadienoic acid [cytosol] + acetyl-CoA [cytosol] + AMP [cytosol] + 2 H+ [cytosol] + H2O2 [cytosol] + NADH [cytosol] + PPi [cytosol] | several | - | ACOT4 | -
HMR_1069No23: (No23) | 8.4175e-07 prot_Q86TX2 [extracellular] + pmet_HMR_1069 [cytosol] => 10,11-epoxy-(4Z,7Z)-hexadecadienoic acid [cytosol] + acetyl-CoA [cytosol] + AMP [cytosol] + 2 H+ [cytosol] + H2O2 [cytosol] + NADH [cytosol] + PPi [cytosol] | several | - | ACOT1 | -
HMR_1069No24: (No24) | 4.5612e-06 prot_Q9UHK6 [extracellular] + pmet_HMR_1069 [cytosol] => 10,11-epoxy-(4Z,7Z)-hexadecadienoic acid [cytosol] + acetyl-CoA [cytosol] + AMP [cytosol] + 2 H+ [cytosol] + H2O2 [cytosol] + NADH [cytosol] + PPi [cytosol] | several | - | AMACR | -
HMR_1068No2: (No2) | 1.5288e-07 prot_Q99714 [extracellular] + pmet_HMR_1068 [cytosol] => 12,13-epoxy-(6Z,9Z)-octadecadienoic acid [cytosol] + acetyl-CoA [cytosol] + AMP [cytosol] + H2O2 [cytosol] + NADH [cytosol] + PPi [cytosol] | several | - | HSD17B10 | -
HMR_1068No3: (No3) | 2.3837e-06 prot_P40939 [extracellular] + pmet_HMR_1068 [cytosol] => 12,13-epoxy-(6Z,9Z)-octadecadienoic acid [cytosol] + acetyl-CoA [cytosol] + AMP [cytosol] + H2O2 [cytosol] + NADH [cytosol] + PPi [cytosol] | several | - | HADHA | -
HMR_1068No4: (No4) | 12.8601 prot_O15254 [extracellular] + pmet_HMR_1068 [cytosol] => 12,13-epoxy-(6Z,9Z)-octadecadienoic acid [cytosol] + acetyl-CoA [cytosol] + AMP [cytosol] + H2O2 [cytosol] + NADH [cytosol] + PPi [cytosol] | several | - | ACOX3 | -
HMR_1068No5: (No5) | 8.4175e-07 prot_O00154 [extracellular] + pmet_HMR_1068 [cytosol] => 12,13-epoxy-(6Z,9Z)-octadecadienoic acid [cytosol] + acetyl-CoA [cytosol] + AMP [cytosol] + H2O2 [cytosol] + NADH [cytosol] + PPi [cytosol] | several | - | ACOT7 | -
HMR_1068No6: (No6) | 1.5964e-07 prot_O14734 [extracellular] + pmet_HMR_1068 [cytosol] => 12,13-epoxy-(6Z,9Z)-octadecadienoic acid [cytosol] + acetyl-CoA [cytosol] + AMP [cytosol] + H2O2 [cytosol] + NADH [cytosol] + PPi [cytosol] | several | - | ACOT8 | -
HMR_1068No7: (No7) | 8.4175e-07 prot_P49753 [extracellular] + pmet_HMR_1068 [cytosol] => 12,13-epoxy-(6Z,9Z)-octadecadienoic acid [cytosol] + acetyl-CoA [cytosol] + AMP [cytosol] + H2O2 [cytosol] + NADH [cytosol] + PPi [cytosol] | several | - | ACOT2 | -
HMR_1068No8: (No8) | 4.9017e-08 prot_P30084 [extracellular] + pmet_HMR_1068 [cytosol] => 12,13-epoxy-(6Z,9Z)-octadecadienoic acid [cytosol] + acetyl-CoA [cytosol] + AMP [cytosol] + H2O2 [cytosol] + NADH [cytosol] + PPi [cytosol] | several | - | ECHS1 | -
HMR_1068No9: (No9) | 4.6296e-05 prot_Q6PCB7 [extracellular] + pmet_HMR_1068 [cytosol] => 12,13-epoxy-(6Z,9Z)-octadecadienoic acid [cytosol] + acetyl-CoA [cytosol] + AMP [cytosol] + H2O2 [cytosol] + NADH [cytosol] + PPi [cytosol] | several | - | SLC27A1 | -
HMR_1068No10: (No10) | 1.4172e-06 prot_P51659 [extracellular] + pmet_HMR_1068 [cytosol] => 12,13-epoxy-(6Z,9Z)-octadecadienoic acid [cytosol] + acetyl-CoA [cytosol] + AMP [cytosol] + H2O2 [cytosol] + NADH [cytosol] + PPi [cytosol] | several | - | HSD17B4 | -
HMR_1068No11: (No11) | 8.4175e-07 prot_Q14032 [extracellular] + pmet_HMR_1068 [cytosol] => 12,13-epoxy-(6Z,9Z)-octadecadienoic acid [cytosol] + acetyl-CoA [cytosol] + AMP [cytosol] + H2O2 [cytosol] + NADH [cytosol] + PPi [cytosol] | several | - | BAAT | -
HMR_1068No12: (No12) | 1.8769e-05 prot_P55084 [extracellular] + pmet_HMR_1068 [cytosol] => 12,13-epoxy-(6Z,9Z)-octadecadienoic acid [cytosol] + acetyl-CoA [cytosol] + AMP [cytosol] + H2O2 [cytosol] + NADH [cytosol] + PPi [cytosol] | several | - | HADHB | -
HMR_1068No13: (No13) | 1.5288e-07 prot_Q16836 [extracellular] + pmet_HMR_1068 [cytosol] => 12,13-epoxy-(6Z,9Z)-octadecadienoic acid [cytosol] + acetyl-CoA [cytosol] + AMP [cytosol] + H2O2 [cytosol] + NADH [cytosol] + PPi [cytosol] | several | - | HADH | -
HMR_1068No14: (No14) | 0.0095785 prot_O14975 [extracellular] + pmet_HMR_1068 [cytosol] => 12,13-epoxy-(6Z,9Z)-octadecadienoic acid [cytosol] + acetyl-CoA [cytosol] + AMP [cytosol] + H2O2 [cytosol] + NADH [cytosol] + PPi [cytosol] | several | - | SLC27A2 | -
HMR_1068No15: (No15) | 4.6296e-05 prot_Q5K4L6 [extracellular] + pmet_HMR_1068 [cytosol] => 12,13-epoxy-(6Z,9Z)-octadecadienoic acid [cytosol] + acetyl-CoA [cytosol] + AMP [cytosol] + H2O2 [cytosol] + NADH [cytosol] + PPi [cytosol] | several | - | SLC27A3 | -
HMR_1068No16: (No16) | 4.6296e-05 prot_Q4L235 [extracellular] + pmet_HMR_1068 [cytosol] => 12,13-epoxy-(6Z,9Z)-octadecadienoic acid [cytosol] + acetyl-CoA [cytosol] + AMP [cytosol] + H2O2 [cytosol] + NADH [cytosol] + PPi [cytosol] | several | - | AASDH | -
HMR_1068No17: (No17) | 12.8601 prot_Q15067 [extracellular] + pmet_HMR_1068 [cytosol] => 12,13-epoxy-(6Z,9Z)-octadecadienoic acid [cytosol] + acetyl-CoA [cytosol] + AMP [cytosol] + H2O2 [cytosol] + NADH [cytosol] + PPi [cytosol] | several | - | ACOX1 | -
HMR_1068No18: (No18) | 4.6296e-05 prot_Q96CM8 [extracellular] + pmet_HMR_1068 [cytosol] => 12,13-epoxy-(6Z,9Z)-octadecadienoic acid [cytosol] + acetyl-CoA [cytosol] + AMP [cytosol] + H2O2 [cytosol] + NADH [cytosol] + PPi [cytosol] | several | - | ACSF2 | -
HMR_1068No19: (No19) | 4.6296e-05 prot_Q6P1M0 [extracellular] + pmet_HMR_1068 [cytosol] => 12,13-epoxy-(6Z,9Z)-octadecadienoic acid [cytosol] + acetyl-CoA [cytosol] + AMP [cytosol] + H2O2 [cytosol] + NADH [cytosol] + PPi [cytosol] | several | - | SLC27A4 | -
HMR_1068No20: (No20) | 1.8769e-05 prot_P42765 [extracellular] + pmet_HMR_1068 [cytosol] => 12,13-epoxy-(6Z,9Z)-octadecadienoic acid [cytosol] + acetyl-CoA [cytosol] + AMP [cytosol] + H2O2 [cytosol] + NADH [cytosol] + PPi [cytosol] | several | - | ACAA2 | -
HMR_1068No21: (No21) | 4.6296e-05 prot_Q4G176 [extracellular] + pmet_HMR_1068 [cytosol] => 12,13-epoxy-(6Z,9Z)-octadecadienoic acid [cytosol] + acetyl-CoA [cytosol] + AMP [cytosol] + H2O2 [cytosol] + NADH [cytosol] + PPi [cytosol] | several | - | ACSF3 | -
HMR_1068No22: (No22) | 8.4175e-07 prot_Q8N9L9 [extracellular] + pmet_HMR_1068 [cytosol] => 12,13-epoxy-(6Z,9Z)-octadecadienoic acid [cytosol] + acetyl-CoA [cytosol] + AMP [cytosol] + H2O2 [cytosol] + NADH [cytosol] + PPi [cytosol] | several | - | ACOT4 | -
HMR_1068No23: (No23) | 8.4175e-07 prot_Q86TX2 [extracellular] + pmet_HMR_1068 [cytosol] => 12,13-epoxy-(6Z,9Z)-octadecadienoic acid [cytosol] + acetyl-CoA [cytosol] + AMP [cytosol] + H2O2 [cytosol] + NADH [cytosol] + PPi [cytosol] | several | - | ACOT1 | -
HMR_1068No24: (No24) | 4.5612e-06 prot_Q9UHK6 [extracellular] + pmet_HMR_1068 [cytosol] => 12,13-epoxy-(6Z,9Z)-octadecadienoic acid [cytosol] + acetyl-CoA [cytosol] + AMP [cytosol] + H2O2 [cytosol] + NADH [cytosol] + PPi [cytosol] | several | - | AMACR | -
HMR_0954No2: (No2) | 2.1786e-05 prot_P10635 [extracellular] + pmet_HMR_0954 [cytosol] => 14,15-EET [cytosol] + H2O [cytosol] + NADP+ [cytosol] | several | - | CYP2D6 | -
HMR_0954No3: (No3) | 2.1786e-05 prot_P20815 [extracellular] + pmet_HMR_0954 [cytosol] => 14,15-EET [cytosol] + H2O [cytosol] + NADP+ [cytosol] | several | - | CYP3A5 | -
HMR_0954No4: (No4) | 2.1786e-05 prot_P33260 [extracellular] + pmet_HMR_0954 [cytosol] => 14,15-EET [cytosol] + H2O [cytosol] + NADP+ [cytosol] | several | - | CYP2C18 | -
HMR_0954No5: (No5) | 1.177e-05 prot_P05181 [extracellular] + pmet_HMR_0954 [cytosol] => 14,15-EET [cytosol] + H2O [cytosol] + NADP+ [cytosol] | several | - | CYP2E1 | -
HMR_0954No6: (No6) | 2.1786e-05 prot_P51589 [extracellular] + pmet_HMR_0954 [cytosol] => 14,15-EET [cytosol] + H2O [cytosol] + NADP+ [cytosol] | several | - | CYP2J2 | -
HMR_0954No7: (No7) | 5.3163e-06 prot_P11511 [extracellular] + pmet_HMR_0954 [cytosol] => 14,15-EET [cytosol] + H2O [cytosol] + NADP+ [cytosol] | several | - | CYP19A1 | -
HMR_0954No8: (No8) | 2.1786e-05 prot_Q16678 [extracellular] + pmet_HMR_0954 [cytosol] => 14,15-EET [cytosol] + H2O [cytosol] + NADP+ [cytosol] | several | - | CYP1B1 | -
HMR_0954No9: (No9) | 1.177e-05 prot_P11712 [extracellular] + pmet_HMR_0954 [cytosol] => 14,15-EET [cytosol] + H2O [cytosol] + NADP+ [cytosol] | several | - | CYP2C9 | -
HMR_0954No10: (No10) | 2.1786e-05 prot_P10632 [extracellular] + pmet_HMR_0954 [cytosol] => 14,15-EET [cytosol] + H2O [cytosol] + NADP+ [cytosol] | several | - | CYP2C8 | -
HMR_0954No11: (No11) | 2.1786e-05 prot_P04798 [extracellular] + pmet_HMR_0954 [cytosol] => 14,15-EET [cytosol] + H2O [cytosol] + NADP+ [cytosol] | several | - | CYP1A1 | -
HMR_0954No12: (No12) | 2.1786e-05 prot_P05177 [extracellular] + pmet_HMR_0954 [cytosol] => 14,15-EET [cytosol] + H2O [cytosol] + NADP+ [cytosol] | several | - | CYP1A2 | -
HMR_0954No13: (No13) | 2.1786e-05 prot_P13584 [extracellular] + pmet_HMR_0954 [cytosol] => 14,15-EET [cytosol] + H2O [cytosol] + NADP+ [cytosol] | several | - | CYP4B1 | -
HMR_0954No14: (No14) | 2.1786e-05 prot_Q7Z449 [extracellular] + pmet_HMR_0954 [cytosol] => 14,15-EET [cytosol] + H2O [cytosol] + NADP+ [cytosol] | several | - | CYP2U1 | -
HMR_0954No15: (No15) | 2.1786e-05 prot_P08684 [extracellular] + pmet_HMR_0954 [cytosol] => 14,15-EET [cytosol] + H2O [cytosol] + NADP+ [cytosol] | several | - | CYP3A4 | -
HMR_0954No16: (No16) | 2.1786e-05 prot_P24462 [extracellular] + pmet_HMR_0954 [cytosol] => 14,15-EET [cytosol] + H2O [cytosol] + NADP+ [cytosol] | several | - | CYP3A7 | -
HMR_0954No17: (No17) | 1.177e-05 prot_P33261 [extracellular] + pmet_HMR_0954 [cytosol] => 14,15-EET [cytosol] + H2O [cytosol] + NADP+ [cytosol] | several | - | CYP2C19 | -
HMR_0954No18: (No18) | 2.1786e-05 prot_Q96SQ9 [extracellular] + pmet_HMR_0954 [cytosol] => 14,15-EET [cytosol] + H2O [cytosol] + NADP+ [cytosol] | several | - | CYP2S1 | -
HMR_0954No19: (No19) | 0.0006065 prot_Q9HBI6 [extracellular] + pmet_HMR_0954 [cytosol] => 14,15-EET [cytosol] + H2O [cytosol] + NADP+ [cytosol] | several | - | CYP4F11 | -
HMR_0954No20: (No20) | 2.1786e-05 prot_Q86W10 [extracellular] + pmet_HMR_0954 [cytosol] => 14,15-EET [cytosol] + H2O [cytosol] + NADP+ [cytosol] | several | - | CYP4Z1 | -
HMR_0954No21: (No21) | 2.1786e-05 prot_Q9HCS2 [extracellular] + pmet_HMR_0954 [cytosol] => 14,15-EET [cytosol] + H2O [cytosol] + NADP+ [cytosol] | several | - | CYP4F12 | -
HMR_0954No22: (No22) | 2.1786e-05 prot_Q8N118 [extracellular] + pmet_HMR_0954 [cytosol] => 14,15-EET [cytosol] + H2O [cytosol] + NADP+ [cytosol] | several | - | CYP4X1 | -
HMR_0954No23: (No23) | 2.1786e-05 prot_P98187 [extracellular] + pmet_HMR_0954 [cytosol] => 14,15-EET [cytosol] + H2O [cytosol] + NADP+ [cytosol] | several | - | CYP4F8 | -
HMR_0954No24: (No24) | 1.177e-05 prot_P20813 [extracellular] + pmet_HMR_0954 [cytosol] => 14,15-EET [cytosol] + H2O [cytosol] + NADP+ [cytosol] | several | - | CYP2B6 | -
HMR_0954No25: (No25) | 2.1786e-05 prot_P24903 [extracellular] + pmet_HMR_0954 [cytosol] => 14,15-EET [cytosol] + H2O [cytosol] + NADP+ [cytosol] | several | - | CYP2F1 | -
HMR_0954No26: (No26) | 2.1786e-05 prot_Q16696 [extracellular] + pmet_HMR_0954 [cytosol] => 14,15-EET [cytosol] + H2O [cytosol] + NADP+ [cytosol] | several | - | CYP2A13 | -
HMR_0954No27: (No27) | 2.1786e-05 prot_P20853 [extracellular] + pmet_HMR_0954 [cytosol] => 14,15-EET [cytosol] + H2O [cytosol] + NADP+ [cytosol] | several | - | CYP2A7 | -
HMR_0954No28: (No28) | 1.177e-05 prot_P11509 [extracellular] + pmet_HMR_0954 [cytosol] => 14,15-EET [cytosol] + H2O [cytosol] + NADP+ [cytosol] | several | - | CYP2A6 | -
arm_HMR_0955: (arm) | arachidonate + FADH2 + O2 => pmet_HMR_0955 | cytosol | - | CYP3A43 or CYP2D6 or CYP3A5 or CYP2C18 or CYP2E1 or CYP2J2 or CYP19A1 or CYP1B1 or CYP2C9 or CYP2C8 or CYP1A1 or CYP1A2 or CYP4B1 or CYP2U1 or CYP3A4 or CYP3A7 or CYP2C19 or CYP2S1 or CYP4F11 or CYP4Z1 or CYP4F12 or CYP4X1 or CYP4F8 or CYP2B6 or CYP2F1 or CYP2A13 or CYP2A7 or CYP2A6 or CYP3A7-CYP3A51P | -
HMR_0955No1: (No1) | 2.2694e-06 prot_Q9HB55 [extracellular] + pmet_HMR_0955 [cytosol] => 14,15-EET [cytosol] + FAD [cytosol] + H2O [cytosol] | several | - | CYP3A43 | -
HMR_0955No2: (No2) | 2.2694e-06 prot_P10635 [extracellular] + pmet_HMR_0955 [cytosol] => 14,15-EET [cytosol] + FAD [cytosol] + H2O [cytosol] | several | - | CYP2D6 | -
HMR_0955No3: (No3) | 2.2694e-06 prot_P20815 [extracellular] + pmet_HMR_0955 [cytosol] => 14,15-EET [cytosol] + FAD [cytosol] + H2O [cytosol] | several | - | CYP3A5 | -
HMR_0955No4: (No4) | 2.2694e-06 prot_P33260 [extracellular] + pmet_HMR_0955 [cytosol] => 14,15-EET [cytosol] + FAD [cytosol] + H2O [cytosol] | several | - | CYP2C18 | -
HMR_0955No5: (No5) | 1.7147e-05 prot_P05181 [extracellular] + pmet_HMR_0955 [cytosol] => 14,15-EET [cytosol] + FAD [cytosol] + H2O [cytosol] | several | - | CYP2E1 | -
HMR_0955No6: (No6) | 2.2694e-06 prot_P51589 [extracellular] + pmet_HMR_0955 [cytosol] => 14,15-EET [cytosol] + FAD [cytosol] + H2O [cytosol] | several | - | CYP2J2 | -
HMR_0955No7: (No7) | 5.3163e-06 prot_P11511 [extracellular] + pmet_HMR_0955 [cytosol] => 14,15-EET [cytosol] + FAD [cytosol] + H2O [cytosol] | several | - | CYP19A1 | -
HMR_0955No8: (No8) | 2.2694e-06 prot_Q16678 [extracellular] + pmet_HMR_0955 [cytosol] => 14,15-EET [cytosol] + FAD [cytosol] + H2O [cytosol] | several | - | CYP1B1 | -
HMR_0955No9: (No9) | 1.7147e-05 prot_P11712 [extracellular] + pmet_HMR_0955 [cytosol] => 14,15-EET [cytosol] + FAD [cytosol] + H2O [cytosol] | several | - | CYP2C9 | -
HMR_0955No10: (No10) | 2.2694e-06 prot_P10632 [extracellular] + pmet_HMR_0955 [cytosol] => 14,15-EET [cytosol] + FAD [cytosol] + H2O [cytosol] | several | - | CYP2C8 | -